ModelinRefCondition_btocophe_c (bgoli/cbmpy-dev): Reactions with no subsystem
Organism: an organism or community that the file does not name
47 reactions.

1. BiomassLipid
   0.13211 Digalactosyl-diacylglycerol(n-C16) + 0.009757 Digalactosyl-diacylglycerol(n-C16_1) + 0.00226 Digalactosyl-diacylglycerol(n-C18_0) + 0.002953 Digalactosyl-diacylglycerol(n-C18_1) + 0.002953 Digalactosyl-diacylglycerol(n-C18_1) + 0.033727 Digalactosyl-diacylglycerol(n-C18_2) + 0.073361 Digalactosyl-diacylglycerol(n-C18_3) + 0.000963 Digalactosyl-diacylglycerol(n-C18_3) + 0.00398 Digalactosyl-diacylglycerol(n-C18_4) + 0.192938 1,2-Diacyl-3-beta-D-galactosyl-sn-glycerol (n-C16) + 0.01123 1,2-Diacyl-3-beta-D-galactosyl-sn-glycerol (n-C16_1) + 0.000497 1,2-Diacyl-3-beta-D-galactosyl-sn-glycerol (n-C18_0) + 0.004602 1,2-Diacyl-3-beta-D-galactosyl-sn-glycerol (n-C18_1) + 0.004602 1,2-Diacyl-3-beta-D-galactosyl-sn-glycerol (n-C18_1) + 0.061434 1,2-Diacyl-3-beta-D-galactosyl-sn-glycerol (n-C18_2) + 0.091587 1,2-Diacyl-3-beta-D-galactosyl-sn-glycerol (n-C18_3) + 0.00046 1,2-Diacyl-3-beta-D-galactosyl-sn-glycerol (n-C18_3) + 0.002761 1,2-Diacyl-3-beta-D-galactosyl-sn-glycerol (n-C18_4) + 0.05087 Phosphatidylglycerol (dihexadecanoyl, n-C16_0) + 0.000867 Phosphatidylglycerol (dihexadec-9-enoyl, n-C16_1) + 0.001744 Phosphatidylglycerol (dioctadecanoyl, n-C18_0) + 0.003246 Phosphatidylglycerol (dioctadec-9-enoyl, n-C18_1) + 0.003246 Phosphatidylglycerol (dioctadec-enoyl, n-C18_1) + 0.032967 Phosphatidylglycerol (dioctadec-9-12-dienoyl, n-C18_2) + 6e-06 Phosphatidylglycerol (dioctadec-6-9-12-trienoyl, n-C18_3) + 0.008236 Phosphatidylglycerol (dioctadec-9-12-15-trienoyl, n-C18_3) + 6e-06 Phosphatidylglycerol (dioctadec-6-9-12-15-tetraenoyl, n-C18_4) + 0.151958 Sulfoquinovosyldiacylglycerol (n-C16_0) + 0.017555 Sulfoquinovosyldiacylglycerol (n-C16_1) + 0.003336 Sulfoquinovosyldiacylglycerol (n-C18_0) + 0.01952 Sulfoquinovosyldiacylglycerol (n-C18_1) + 0.01952 Sulfoquinovosyldiacylglycerol (n-C18_1) + 0.051887 Sulfoquinovosyldiacylglycerol (n-C18_2) + 0.001606 Sulfoquinovosyldiacylglycerol (n-C18_3) + 0.002224 Sulfoquinovosyldiacylglycerol (n-C18_3) + 6e-06 Sulfoquinovosyldiacylglycerol (n-C18_4) => Biomass Lipid  (cytosol)

2. BiomassMixo
   4.60008 Biomass Protein [cytosol] + 0.100827 Biomass DNA [cytosol] + 0.530238 Biomass RNA [cytosol] + 0.025228 Biomass Peptidoglycan [periplasm] + 0.025228 Biomass LPS [cytosol] + 0.157195 Biomass Lipid [cytosol] + 0.0684302 Biomass Soluble Pool [cytosol] + 0.232742 Biomass Ion [cytosol] + 0.0109472 Biomass Pigment [cytosol] + 16.8801 ATP [cytosol] + 12.28 H2O [cytosol] => 16.8801 ADP [cytosol] + 16.8801 H+ [cytosol] + 16.8725 Phosphate [cytosol]

3. BiomassHetero
   4.60008 Biomass Protein [cytosol] + 0.100827 Biomass DNA [cytosol] + 0.530238 Biomass RNA [cytosol] + 0.025228 Biomass Peptidoglycan [periplasm] + 0.025228 Biomass LPS [cytosol] + 0.157195 Biomass Lipid [cytosol] + 0.0684302 Biomass Soluble Pool [cytosol] + 0.232742 Biomass Ion [cytosol] + 0.0109472 Biomass Pigment [cytosol] + 17.7001 ATP [cytosol] + 13.1 H2O [cytosol] => 17.7001 ADP [cytosol] + 17.7001 H+ [cytosol] + 17.6925 Phosphate [cytosol]

4. BiomassAuto
   4.60008 Biomass Protein [cytosol] + 0.100827 Biomass DNA [cytosol] + 0.530238 Biomass RNA [cytosol] + 0.025228 Biomass Peptidoglycan [periplasm] + 0.025228 Biomass LPS [cytosol] + 0.157195 Biomass Lipid [cytosol] + 0.0684302 Biomass Soluble Pool [cytosol] + 0.232742 Biomass Ion [cytosol] + 0.0109472 Biomass Pigment [cytosol] + 0.21031 Biomass Glycogen [cytosol] + 31.8401 ATP [cytosol] + 27.24 H2O [cytosol] => 31.8401 ADP [cytosol] + 31.8401 H+ [cytosol] + 31.8325 Phosphate [cytosol]

5. BiomassGlycogen
   Glycogen => Biomass Glycogen  (cytosol)

6. DNA (cytosine-5-)-methyltransferase
   S-Adenosyl-L-methionine + DNA => H+ + S-Adenosyl-L-homocysteine + DNA 5-methylcytosine  (cytosol)

7. hydroxypyruvate reductase (NADH)
   H+ + NADH + Hydroxypyruvate => NAD+ + (R)-Glycerate  (cytosol)

8. aldehyde dehydrogenase (acetaldehyde, NAD)
   NAD+ + H2O + Acetaldehyde <=> 2 H+ + NADH + Acetate  (cytosol)

9. ornithine transacetylase reversible
   L-Glutamate + N2-Acetyl-L-ornithine <=> N-Acetyl-L-glutamate + Ornithine  (cytosol)

10. MNXR6118
   dTDPglucose <=> dTDPgalactose  (cytosol)

11. MNXR33817
   CTP + D-Glucose 1-phosphate + H+ => CDPglucose + Diphosphate  (cytosol)

12. acetohydroxy acid isomeroreductase
   H+ + NADPH + (S)-2-Acetolactate => NADP+ + (R)-2,3-Dihydroxy-3-methylbutanoate  (cytosol)

13. acetyl-CoA carboxylase, reversible reaction
   ATP + Acetyl-CoA + Bicarbonate <=> ADP + H+ + Malonyl-CoA + Phosphate  (cytosol)

14. BiomassSolubleP
   0.309673 Chlorophyll a + 0.0032588 5-Methyltetrahydrofolate + 0.000782257 Undecaprenyl diphosphate + 0.0985574 Spermidine + 0.0240303 Phylloquinone + 0.00143602 Succinyl-CoA + 0.00326318 5,10-Methylenetetrahydrofolate + 0.0032588 Reduced glutathione + 0.0032588 Heme O + 0.0032588 Heme A + 0.00326362 Protoheme + 0.00326318 FAD + 0.0032588 S-Adenosyl-L-methionine + 0.000652738 NADH + 0.0261098 NAD+ + 0.0048955 NADPH + 0.00163188 NADP+ + 0.00407715 Acetyl-CoA + 0.000456918 Malonyl-CoA + 0.00244775 CoA + 0.00326362 Riboflavin + 0.0032588 Adenosylcobalamin + 0.486189 Putrescine + 0.0032588 10-Formyltetrahydrofolate + 0.00326362 5,6,7,8-Tetrahydrofolate + 0.0032588 chorismate => Biomass Soluble Pool  (cytosol)

15. B-ketotiolase
   2 Acetyl-CoA => Acetoacetyl-CoA + CoA  (cytosol)

16. thiamine-phosphate kinase
   ATP + Thiamin monophosphate <=> ADP + Thiamine diphosphate  (cytosol)

17. MNXR7081
   5-Guanidino-2-oxopentanoate => 4-Guanidinobutanal + CO2  (cytosol)

18. 1-(5-phosphoribosyl)-5-[(5-phosphoribosylamino)methylideneamino)imidazole-4-carboxamide isomerase (irreversible)
   1-(5-Phosphoribosyl)-5-[(5-phosphoribosylamino)methylideneamino]imidazole-4-carboxamide => 5-[(5-phospho-1-deoxyribulos-1-ylamino)methylideneamino]-1-(5-phosphoribosyl)imidazole-4-carboxamide  (cytosol)

19. ferredoxin_thioredoxin reductase, EC 1.8.7.2
   2 H+ + 2 Reduced ferredoxin + Oxidized thioredoxin => 2 Oxidized ferredoxin + Reduced thioredoxin  (cytosol)

20. 23BDD
   R-Acetoin + NADPH + H+ <=> NADP+ + butane-2,3-diol  (cytosol)

21. ketol-acid reductoisomerase (2-Aceto-2-hydroxybutanoate)
   H+ + NADPH + (S)-2-Aceto-2-hydroxybutanoate => NADP+ + (R)-2,3-Dihydroxy-3-methylpentanoate  (cytosol)

22. MNXR15637
   5,10-Methenyltetrahydrofolate + N1-(5-Phospho-D-ribosyl)glycinamide + H2O => 2 H+ + 5,6,7,8-Tetrahydrofolate + N2-Formyl-N1-(5-phospho-D-ribosyl)glycinamide  (cytosol)

23. MNXR33992
   H2O + L-Glutamate + H+ + 2,3,4,5-Tetrahydrodipicolinate => LL-2,6-Diaminoheptanedioate + 2-Oxoglutarate  (cytosol)

24. ACONT1
   Citrate <=> H2O + cis-Aconitate  (cytosol)

25. ACONT2
   cis-Aconitate + H2O <=> Isocitrate  (cytosol)

26. shikimate dehydrogenase
   H+ + NADPH + 3-Dehydroshikimate => NADP+ + Shikimate  (cytosol)

27. Glycolate oxidase (nadh)
   NAD+ + Glycolate => H+ + NADH + Glyoxylate  (cytosol)

28. serine-glyoxilate aminotransferase(2)
   L-Alanine + Glyoxylate <=> Pyruvate + Glycine  (cytosol)

29. BiomassProtein
   0.0849442 L-Alanine + 0.050423 L-Arginine + 0.0405602 L-Asparagine + 0.050323 L-Aspartate + 0.00996374 L-Cysteine + 0.0556556 L-Glutamine + 0.0605881 L-Glutamate + 0.0738726 Glycine + 0.018619 L-Histidine + 0.0628011 L-Isoleucine + 0.114131 L-Leucine + 0.0418688 L-Lysine + 0.0196255 L-Methionine + 0.040158 L-Phenylalanine + 0.0513274 L-Proline + 0.0580707 L-Serine + 0.0549512 L-Threonine + 0.0154991 L-Tryptophan + 0.0291865 L-Tyrosine + 0.0674315 L-Valine + 4.32 ATP + 4.32 H2O => 4.32 ADP + 4.32 Phosphate + 4.32 H+ + Biomass Protein  (cytosol)

30. L-alanine dehydrogenase
   H+ + NADH + Pyruvate + Ammonium => NAD+ + H2O + L-Alanine  (cytosol)

31. Acetyl-CoA ACP transacylase
   acyl carrier protein + Acetyl-CoA <=> CoA + Acetyl-ACP  (cytosol)

32. Glucose-6-phosphate isomerase (2)
   D-Glucose 6-phosphate <=> D-Fructose 6-phosphate  (cytosol)

33. protochlorophyllide oxidoreductase
   H+ + NADPH + Protochlorophyllide => NADP+ + Chlorophyllide a  (cytosol)

34. BiomassIon
   0.726986 potassium + 0.0488094 Ammonium + 0.0325395 magnesium + 0.0193863 Calcium + 0.0292857 Fe2+ + 0.0292857 Fe3+ + 0.0129242 Cu2+ + 0.0130144 Mn2+ + 0.0130157 Molybdate + 0.0130157 Co2+ + 0.0129242 Zinc + 0.0162712 Sulfate + 0.0162712 Phosphate + 0.0162712 Sodium => Biomass Ion  (cytosol)

35. dihydoorotic acid dehydrogenase
   O2 + (S)-Dihydroorotate <=> Hydrogen peroxide + Orotate  (cytosol)

36. threonine-phosphate synthase
   ATP + L-Threonine => ADP + H+ + L-Threonine O-3-phosphate  (cytosol)

37. 3-phosphoshikimate 1-carboxyvinyltransferase, irreversible
   Phosphoenolpyruvate + Shikimate 5-phosphate => Phosphate + 5-O-(1-Carboxyvinyl)-3-phosphoshikimate  (cytosol)

38. BiomassDNA
   0.260952 dATP + 0.23825 dCTP + 0.238944 dGTP + 0.261854 dTTP + 3.36 ATP + 3.36 H2O => 3.36 ADP + 3.36 Phosphate + 3.36 H+ + Diphosphate + Biomass DNA  (cytosol)

39. L-Arginine deiminase
   H2O + L-Arginine => Ammonium + L-Citrulline  (cytosol)

40. BiomassRNA
   2.66686 ATP + 0.259035 UTP + 0.234046 CTP + 0.250058 GTP + 2.41 H2O => 2.41 ADP + 2.41 Phosphate + 2.41 H+ + Diphosphate + Biomass RNA  (cytosol)

41. O-Acetyl-L-homoserine acetate-lyase (adding methanethiol)
   Hydrogen sulfide + O Acetyl L homoserine => H+ + Acetate + L-Homocysteine  (cytosol)

42. BiomassLPS
   Lipid A Disaccharide => Biomass LPS  (cytosol)

43. 3-hydroxyisobutyrate dehydrogenase
   NAD+ + 3-Hydroxy-2-methylpropanoate => H+ + NADH + (S)-Methylmalonate semialdehyde  (cytosol)

44. BiomassPigment
   0.147453 gamma-Carotene + 0.31261 beta-Carotene + 0.265419 Zeaxanthin + 0.230031 Echinenone + 0.00132253 gamma-Tocopherol + 0.0240463 alpha-Tocopherol + 0.0204399 delta-Tocopherol + 0.00132253 beta-Tocopherol => Biomass Pigment  (cytosol)

45. deoxyadenylate kinase
   ATP + dAMP <=> ADP + dADP  (cytosol)

46. glyceraldehyde-3-phosphate dehydrogenase
   NAD+ + Phosphate + Glyceraldehyde 3-phosphate => H+ + NADH + 3-Phospho-D-glyceroyl phosphate  (cytosol)

47. dethiobiotin synthase
   ATP + CO2 + 7,8-Diaminononanoate <=> ADP + 3 H+ + Phosphate + Dethiobiotin  (cytosol)